Methylglyoxal Metabolism in Streptomyces paucisporeus CGMCC 4 2025
Subsystem of EMBL GEMs Streptomyces paucisporeus CGMCC 4 2025, a genome-scale metabolic model of Streptomyces paucisporeus CGMCC 4 2025. It holds 4 reactions and 7 genes.
The model file names no subsystems; reactions are grouped by the subsystem or pathway that their identifiers have in BiGG, VMH, KEGG or MetaCyc, so a group may be only a fragment of its pathway.

1. Methylglyoxal synthase, EC 4.2.3.3
   Dihydroxyacetone phosphate => Methylglyoxal + Phosphate  (cytosol)
   Genes: WP_073499645.1 (can also be spontaneous)

2. Aldose reductase (methylglyoxal), EC 1.1.1.-
   H+ + Methylglyoxal + Nicotinamide adenine dinucleotide phosphate - reduced => Acetol + Nicotinamide adenine dinucleotide phosphate  (cytosol)
   Genes: WP_073493413.1 or WP_073499977.1 or WP_073501183.1 or WP_079190301.1

3. Lactoylglutathione lyase, EC 4.4.1.5
   Reduced glutathione + Methylglyoxal => (R)-S-Lactoylglutathione  (cytosol)
   Genes: WP_073498911.1

4. Hydroxyacylglutathione hydrolase, EC 3.1.2.6
   H2O + (R)-S-Lactoylglutathione => Reduced glutathione + H+ + D-Lactate  (cytosol)
   Genes: WP_073494865.1

Genes: WP_073493413.1, WP_073499977.1, WP_073501183.1, WP_079190301.1, WP_073494865.1, WP_073498911.1, WP_073499645.1